AGORA2 Escherichia coli KTE169, a genome-scale metabolic model of Escherichia coli KTE169: subsystems with one or two reactions

Toluene degradation
1. (3S)-3-Hydroxyacyl-CoA:NAD+ oxidoreductase (3HACOAOR)
   (Hydroxymethylphenyl)succinyl-CoA + NAD+ <=> Benzoylsuccinyl-CoA + H+ + NADH  (cytosol)
   Genes: A31M_RS08745 or A31M_RS00630
2. 4-Carboxymethyl-4-methylbut-2-en-1,4-olide methylmutase (CMMBMM)
   4-Methylmuconolactone <=> 3-Methylmuconolactone  (cytosol)
   Genes: WP_001298348.1

Carbon fixation pathways in prokaryotes
1. 3-Hydroxypropionyl-CoA hydro-lyase (3HPCOAHL)
   3-hydroxypropanoyl-CoA(4-) <=> H2O + acryloyl-CoA(4-)  (cytosol)
   Genes: (WP_000999668.1 or A31M_RS08745 or A31M_RS00630) or (A31M_RS11540 or WP_001546648.1)

Glycine, serine and threonine metabolism
1. 2-Aminobut-2-enoate aminohydrolase (spontaneous) (ABAH)
   2-Aminobut-2-enoate + H2O <=> 2-Oxobutanoate + Ammonium  (cytosol)
   Genes: A31M_RS11215

Ether lipid metabolism
1. Acyl-CoA:1-O-alk-1-enyl-glycero-3-phosphocholine 2-O-acyltransferase (AGPCAT)
   Acyl coenzyme A + 1-Alkenylglycerophosphocholine <=> Choline plasmalogen + CoA + H+  (cytosol)
   Genes: WP_001213847.1

Atrazine degradation
1. biuret amidohydrolase (BUAMDH)
   Biuret + H2O <=> Allophanate + Ammonium  (cytosol)
   Genes: WP_000114984.1 or A31M_RS03545
2. Biuret amidohydrolase (BURTADH)
   Biuret + H2O + H+ <=> CO2 + Ammonium + Urea  (cytosol)
   Genes: A31M_RS03545 or WP_000114984.1

Transport, extracellular
1. Benzamide diffusion extracellular to periplasm (BZAMtex)
   Benzamide [extracellular space] <=> Benzamide [periplasm]

C5-branched dibasic acid metabolism
1. (3S)-citryl-CoA oxaloacetate-lyase (acetyl-CoA-forming) (CCOAOAAL)
   (3S)-Citryl-CoA <=> Acetyl-CoA + H+ + Oxaloacetate  (cytosol)
   Genes: A31M_RS14970 or WP_000478690.1

Oxidative phosphorylation
1. Cytochrome c peroxidase (CCP), EC 1.11.1.5
   2 Ferrocytochrome C + Hydrogen peroxide + 2 H+ => 2 Ferricytochrome c + 2 H2O  (cytosol)
   Genes: WP_001546778.1
2. Inorganic Diphosphatase (PPA), EC 3.6.1.1
   H2O + Diphosphate => H+ + 2 phosphate  (cytosol)
   Genes: WP_000055072.1 or A31M_RS21060

Biosynthesis of siderophore group nonribosomal peptides
1. isochorismatase (ICHORT), EC 3.3.2.1
   H2O + Isochorismate => 2,3-Dihydro-2,3-dihydroxybenzoate + Pyruvate  (cytosol)
   Genes: A31M_RS17700 or (WP_000997102.1 or A31M_RS00740)
2. 2,3-dihydro-2,3-dihydroxybenzoate dehydrogenase (DHBD), EC 1.3.1.28
   2,3-Dihydro-2,3-dihydroxybenzoate + NAD+ <=> 2,3-Dihydroxybenzoate + H+ + NADH  (cytosol)
   Genes: A31M_RS17695

Nicotine degradation
1. 2,3-Dimethylmalate pyruvate-lyase (DMMPL)
   2,3-Dimethylmalate <=> Propionate + Pyruvate  (cytosol)
   Genes: WP_000639997.1
2. Methylitaconate delta2-delta3-isomerase (MACNTDI)
   Methylitaconate <=> 2,3-Dimethylmaleate  (cytosol)
   Genes: WP_000155608.1

Diterpenoid biosynthesis
1. (Gibberellin-9),2-oxoglutarate:oxygen oxidoreductase (3beta-hydroxylating) (G92OGLUOR)
   2-Oxoglutarate + Gibberellin A9 + O2 <=> CO2 + Gibberellin A4 + Succinate  (cytosol)
   Genes: WP_000004064.1
2. (Gibberellin-20),2-oxoglutarate:oxygen oxidoreductase (3beta-hydroxylating) (GOGOR)
   2-Oxoglutarate + Gibberellin 20 + O2 => CO2 + Gibberellin 1 + Succinate  (cytosol)
   Genes: WP_000004064.1

Heparan sulfate degradation
1. B-galactosidase (Lactulose) (GALASE_LACTL)
   H2O + Lactulose => D-Fructose + D-Galactose  (cytosol)
   Genes: 1182736.3.436_12.peg

tRNA Charging
1. glutamyl-tRNA reductase (GLUTRR), EC 1.2.1.70
   L-Glutamyl-tRNA(Glu) + H+ + NADPH => L-Glutamate 1-semialdehyde + NADP+ + tRNA (Glu)  (cytosol)
   Genes: A31M_RS14170 or WP_001313766.1
2. Glutamyl-tRNA synthetase (GLUTRS), EC 6.1.1.17
   ATP + L-glutamate + tRNA (Glu) => AMP + L-Glutamyl-tRNA(Glu) + Diphosphate  (cytosol)
   Genes: A31M_RS08535

Glycosphingolipid metabolism
1. Beta-Galactosidase (HMR_0819), EC 3.2.1.23
   gibberellin A1(1-) + H2O => GA2 + D-Galactose  (cytosol)
   Genes: A31M_RS18950

Arachidonic acid metabolism
1. Glutathione Peroxidase (HMR_0960), EC 1.11.1.9
   5(S)-HPETE(1-) + 2 Reduced glutathione => 5(S)-HETE + Oxidized glutathione + H2O  (cytosol)
   Genes: WP_001154183.1 or A31M_RS12180

Bile acid synthesis
1. Propanoyl Coenzyme A C-Acyltransferase cytosolic (HMR_1710c)
   3a,7a-Dihydroxy-5b-24-oxocholestanoyl-CoA + CoA => chenodeoxycholoyl coenzyme a + Propanoyl-CoA  (cytosol)
   Genes: WP_024189574.1 or A31M_RS18960
2. Alcohol Dehydrogenase Bile Acid Biosynthesis (r0739)
   NAD+ + 5beta-cholestane-3alpha,7alpha,26-triol <=> H+ + NADH + 3alpha,7alpha-dihydroxy-5beta-cholestan-26-al  (cytosol)
   Genes: A31M_RS01995 or WP_000737378.1 or WP_000234751.1 or A31M_RS14020 or A31M_RS20880 or A31M_RS19010 or A31M_RS13140 or WP_001058819.1 or A31M_RS00480 or A31M_RS17335

Histone phosphorylation
1. [Protein]-L-serine epimerase (LSERE)
   Protein serine <=> [Protein]-D-serine  (cytosol)
   Genes: WP_001312258.1 or A31M_RS00005
2. ATP:protein-L-histidine N(pi)-phosphotransferase (PHPT)
   ATP + Protein histidine => ADP + H+ + Protein N-pros-phosphohistidine  (cytosol)
   Genes: A31M_RS04365 or WP_000095707.1 or A31M_RS08965

Limonene and pinene degradation
1. cis-2-Methyl-5-isopropylhexa-2,5-dienal dehydrogenase (MIPHDDH)
   cis-2-Methyl-5-isopropylhexa-2,5-dienal + H2O + NAD+ <=> cis-2-Methyl-5-isopropylhexa-2,5-dienoic acid + 2 H+ + NADH  (cytosol)
   Genes: WP_001289178.1 or A31M_RS02795 or WP_000799949.1
2. trans-2-Methyl-5-isopropylhexa-2,5-dienal dehydrogenase (TMIPHDH)
   H2O + NAD+ + trans-2-Methyl-5-isopropylhexa-2,5-dienal <=> 2 H+ + NADH + trans-2-Methyl-5-isopropylhexa-2,5-dienoic acid  (cytosol)
   Genes: A31M_RS02795 or WP_000799949.1 or WP_001289178.1

Naphthalene degradation
1. Spore photoproduct lyase (EC 4.1.99.-) (NP2MSUCCS)
   2-Methylnaphthalene + Fumarate => Naphthyl-2-methyl-succinic acid  (cytosol)
   Genes: WP_001076989.1
2. Acetyl-CoA:acetoacetyl-CoA transferase, alpha subunit (EC 2.8.3.8) (SNCOAT), EC 2.8.3.-
   Naphthyl-2-methyl-succinic acid + Succinyl-CoA <=> Naphthyl-2-methyl-succinyl-CoA + Succinate  (cytosol)
   Genes: (A31M_RS12265 or A31M_RS09320) and (A31M_RS12265 or A31M_RS09315)

D-Arginine and D-ornithine metabolism
1. Ornithine racemase (ORNR)
   Ornithine <=> D-ornithinium(1+)  (cytosol)
   Genes: A31M_RS08745 or A31M_RS00630

Cyanoamino acid metabolism
1. (Z)-phenylacetaldehyde-oxime hydro-lyase (PACALDOHL)
   (Z)-Phenylacetaldehyde oxime <=> Benzyl cyanide + H2O  (cytosol)
   Genes: A31M_RS14290 or A31M_RS22440

CoA catabolism
1. (R)-Pantetheine Amidohydrolase (PNTEH), EC 3.5.1.92
   H2O + pantetheine => cysteaminium + (R)-Pantothenate  (cytosol)
   Genes: WP_000368525.1 or A31M_RS12030
2. ATP:Pantothenate 4-Phosphotransferase (r0679), EC 2.7.1.33
   N-[(R)-pantothenoyl]-L-cysteinate + ATP <=> N-((R)-4-Phosphopantothenoyl)-L-cysteine + ADP + H+  (cytosol)
   Genes: A31M_RS22845

Lipoate metabolism
1. RE1944 (RE1944C), EC 2.3.1.65
   ATP + Lipoate <=> lipoyl-AMP(1-) + Diphosphate  (cytosol)
   Genes: A31M_RS23935 or A31M_RS23940

Phosphatidylinositol phosphate metabolism
1. RE3270C
   H2O + 1-phosphatidyl-1D-myo-inositol 3-phosphate(3-) <=> 1-phosphatidyl-1D-myo-inositol(1-) + phosphate  (cytosol)
   Genes: WP_000106820.1

Isoquinoline alkaloid biosynthesis
1. (R)-reticuline:NADP+ oxidoreductase (RTCLNOR)
   1,2-Dehydroreticulinium + NADPH <=> NADP+ + (R)-Reticuline  (cytosol)
   Genes: A31M_RS02420
2. S-Adenosyl-L-methionine:unsaturated-phospholipid methyltransferase (SALMMT)
   S-Adenosyl-L-methionine + Phospholipid olefinic fatty acid <=> S-Adenosyl-L-homocysteine + H+ + Phospholipid methylene fatty acid  (cytosol)
   Genes: A31M_RS00685

Carbon fixation in photosynthetic organisms
1. Sedoheptulose 1,7-bisphosphate 1-phosphohydrolase (S17BPH)
   H2O + Sedoheptulose 1,7-bisphosphate => phosphate + Sedoheptulose 7-phosphate  (cytosol)
   Genes: A31M_RS10290